AGORA2 Staphylococcus aureus M1062: genome-scale metabolic model of Staphylococcus aureus M1062 (version 2.01)
AGORA2 reconstructs the metabolism of human-associated microbes: drafts from KBase/ModelSEED refined with the DEMETER pipeline (Heinken et al. 2023, PMID 36658342).

The model has 1407 reactions, 1171 metabolites and 827 genes. Metabolites by compartment: cytosol 1005, extracellular space 166.

Subsystems (reactions, genes):
- Transport, extracellular: 190, 146
- Exchange/demand reaction: 183, 112
- Glycerophospholipid metabolism: 160, 22
- Fatty acid synthesis: 124, 11
- Cell wall biosynthesis: 74, 32
- Nucleotide interconversion: 67, 30
- Valine, leucine, and isoleucine metabolism: 33, 26
- Glycolysis/gluconeogenesis: 33, 33
- Ubiquinone and other terpenoid-quinone biosynthesis: 24, 12
- Arginine and proline metabolism: 24, 25
- Folate metabolism: 24, 18
- Pyrimidine synthesis: 23, 14
- Pyruvate metabolism: 22, 27
- Glycine, serine, alanine, and threonine metabolism: 22, 23
- Citric acid cycle: 21, 21
- Pentose phosphate pathway: 20, 19
- Methionine and cysteine metabolism: 19, 20
- Peptide metabolism: 18, 3
- Histidine metabolism: 17, 16
- Vitamin B2 metabolism: 14, 13
- Aminosugar metabolism: 13, 16
- Reactions with no subsystem: 13, 19
- Thiamine metabolism: 12, 9
- Vitamin B12 metabolism: 11, 3
- CoA synthesis: 11, 10
- Purine synthesis: 11, 12
- Phenylalanine metabolism: 11, 11
- Purine catabolism: 10, 9
- Heme synthesis: 10, 10
- Pyrimidine catabolism: 10, 4
- NAD metabolism: 10, 8
- Galactose metabolism: 9, 6
- Tryptophan metabolism: 9, 14
- Fatty acid oxidation: 9, 8
- Lysine metabolism: 8, 8
- Alanine and aspartate metabolism: 8, 8
- Terpenoid backbone biosynthesis: 8, 5
- Drug metabolism: 7, 4
- Glutamate metabolism: 7, 10
- Glyoxylate and dicarboxylate metabolism: 7, 9
- Glutathione metabolism: 6, 4
- Urea cycle: 6, 7
- Cholesterol metabolism: 6, 5
- Fructose and mannose metabolism: 6, 6
- Propanoate metabolism: 5, 7
- Butanoate metabolism: 5, 6
- Squalene and cholesterol synthesis: 5, 5
- Starch and sucrose metabolism: 5, 3
- Unassigned: 5, 4
- Beta-alanine metabolism: 4, 3
- Nucleotide salvage pathway: 4, 4
- Biotin metabolism: 4, 5
- Pentose and glucuronate interconversions: 3, 3
- Tetrahydrobiopterin metabolism: 3, 2
- Naphthalene degradation: 3, 1
- Inositol phosphate metabolism: 3, 1
- Tyrosine metabolism: 3, 4
- ROS detoxification: 3, 8
- Polycyclic aromatic hydrocarbon degradation: 2, 1
- Vitamin B6 metabolism: 2, 3
- Aminobenzoate degradation: 2, 2
- Methane metabolism: 2, 2
- Oxidative phosphorylation: 2, 5
- tRNA Charging: 2, 2
- Nitrogen metabolism: 2, 1
- Sulfur metabolism: 2, 4
- Benzoate degradation: 1, 1
- Miscellaneous: 1, 0
- Selenoamino acid metabolism: 1, 1
- Biosynthesis of siderophore group nonribosomal peptides: 1, 1
- Lipoate metabolism: 1, 2
- Others: 1, 1